Fatty acid oxidation in Clostridium botulinum F str 230613
Subsystem of AGORA2 Clostridium botulinum F str 230613, a genome-scale metabolic model of Clostridium botulinum F str 230613, version 2.01. It holds 3 reactions and 5 genes.

1. acetyl-CoA C-acyltransferase (butanoyl-CoA) (r) (ACACT2r), EC 2.3.1.16
   Acetyl-CoA + Butanoyl-CoA <=> 3-Oxohexanoyl-CoA + Coenzyme A  (cytosol)
   Genes: g.3249.peg.2692
   MetaNetX MNXR343

2. Acetyl Coenzyme A Acp Transacylase (ACOATA), EC 2.3.1.38
   acyl carrier protein + Acetyl-CoA <=> Acetyl-ACP + Coenzyme A  (cytosol)
   Genes: (g.3249.peg.3809 or g.3249.peg.1012) and (g.3249.peg.3379)
   MetaNetX MNXR35617

3. Malonyl Coenzyme A-Acp Transacylase (MCOATA), EC 2.3.1.85
   acyl carrier protein + Malonyl-CoA <=> Coenzyme A + Malonyl-[acyl-carrier protein]  (cytosol)
   Genes: g.3249.peg.3506
   MetaNetX MNXR35619

Genes: g.3249.peg.2692, g.3249.peg.3809, g.3249.peg.1012, g.3249.peg.3379, g.3249.peg.3506